Pseudomonas_aeruginosa_BLD16_1_SEED_model (liaochen1988/Source_code_for_Pseudomonas_Metabolomics_Paper): Retinol metabolism
Organism: Pseudomonas aeruginosa
7 reactions and 9 genes.
The model file names no subsystems; reactions are grouped by the subsystem or pathway that their identifiers have in BiGG, VMH, KEGG or MetaCyc, so a group may be only a fragment of its pathway.

1. Palmitoyl-CoA:retinol O-acyltransferase, EC 2.3.1.76
   Palmitoyl-CoA + Retinol <=> CoA + Retinol palmitate  (cytosol_0)
   Genes: fig|287.6642.peg.4937

2. beta-Carotene:oxygen 15,15'-oxidoreductase (bond-cleaving), EC 1.13.11.63, 1.14.99.36
   O2 + beta-Carotene <=> 2 Retinal  (cytosol_0)
   Genes: fig|287.6642.peg.5024

3. Retinol:NAD+ oxidoreductase, EC 1.1.1.1, 1.1.1.105
   NAD + Retinol <=> NADH + H+ + Retinal  (cytosol_0)
   Genes: fig|287.6642.peg.4605 or fig|287.6642.peg.3487 or fig|287.6642.peg.3274 or fig|287.6642.peg.6462 or fig|287.6642.peg.3623 or fig|287.6642.peg.6184

4. retinal:NAD+ oxidoreductase, EC 1.2.1.36
   H2O + NAD + Retinal <=> NADH + 2 H+ + Tretin M  (cytosol_0)
   Genes: fig|287.6642.peg.959

5. Acyl-CoA:retinol O-acyltransferase, EC 2.3.1.76
   Retinol + Acyl-CoA <=> CoA + H+ + Retinyl ester  (cytosol_0)
   Genes: fig|287.6642.peg.4937

6. Palmitoyl-CoA:retinol O-acyltransferase, EC 2.3.1.76
   Palmitoyl-CoA + 11-cis-Retinol <=> CoA + 11-cis-Retinyl palmitate  (cytosol_0)
   Genes: fig|287.6642.peg.4937

7. retinal:NAD+ oxidoreductase, EC 1.2.1.36
   H2O + NAD + 9-cis-Retinal <=> NADH + 2 H+ + 9-cis-Retinoic acid  (cytosol_0)
   Genes: fig|287.6642.peg.959

Genes: fig|287.6642.peg.4937, fig|287.6642.peg.5024, fig|287.6642.peg.4605, fig|287.6642.peg.3487, fig|287.6642.peg.3274, fig|287.6642.peg.6462, fig|287.6642.peg.3623, fig|287.6642.peg.6184, fig|287.6642.peg.959